One subsystem of iCTH754 (maranasgroup/iCTH669), a genome-scale metabolic model of an organism or community that the file does not name: 3 reactions and 2 genes.
The model file names no subsystems; reactions are grouped by the subsystem or pathway that their identifiers have in BiGG, VMH, KEGG or MetaCyc, so a group may be only a fragment of its pathway.

1. UDPglucose:1,2-diacylglycerol 3-D-glucosyltransferase, EC 2.4.1.157
   0.001 1 2 Diacyl sn glycerol c + UDP glucose c => 0.001 monoglucosyldiglycerol + UDP_c  (cytosol)
   Genes: CLO1313_RS03770_CDS_1

2. Glycerol dehydratase, EC 4.2.1.30
   Glycerol_c => 3 Hydroxypropanal c + H2O_c  (cytosol)

3. D-Glyceraldehyde dehydrogenase, EC 1.2.1.3
   D Glyceraldehyde c + H2O_c + NAD_c <=> Glycerate_c + 2 H plus c + NADH_c  (cytosol)
   Genes: CLO1313_RS14795_CDS_1

Genes: CLO1313_RS14795_CDS_1, CLO1313_RS03770_CDS_1

Subsystem: Glycerolipid metabolism